Folate biosynthesis - Aquiluna sp. Uisw_065
KEGG pathway aqw00790
Organism: Aquiluna sp. Uisw_065 (Prokaryotes > Bacteria > Actinomycetota > Aquiluna)
Genes are placed on KEGG's reference pathway by orthology. The organism may not use every step.
Only part of this genome's gene assignments is listed here.
Class: Metabolism > Metabolism of cofactors and vitamins

## Reactions
GTP => 2,5-Diamino-6-(5-phospho-D-ribosylamino)pyrimidin-4(3H)-one. GTP + 4 H2O <=> Formate + 2,5-Diamino-6-(5-phospho-D-ribosylamino)pyrimidin-4(3H)-one + 2 Orthophosphate (R00425, EC 3.5.4.25). Catalysed by 3,4-dihydroxy 2-butanone 4-phosphate synthase / GTP cyclohydrolase II: ribA (ABXT50_01220).
